Listeria_monocytogenes_FSL_R2_561 (opencobra/cobratoolbox): Glutamate metabolism
Organism: Listeria monocytogenes
7 reactions and 9 genes.

1. D-alanine transaminase, EC 2.6.1.21
   2-Oxoglutarate + D-alanine <=> pyruvate + D-Glutamate  (cytosol)
   Genes: 393126.8.peg.1700

2. glutamate racemase, EC 5.1.1.3
   D-Glutamate <=> L-glutamate(1-)  (cytosol)
   Genes: 393126.8.peg.1252

3. glutamine synthetase, EC 6.3.1.2
   ATP + L-glutamate(1-) + Ammonium => H+ + phosphate + ADP + L-glutamine  (cytosol)
   Genes: 393126.8.peg.1374

4. L-Glutamate:NADP+ oxidoreductase (transaminating)
   NADP+ + 2 L-glutamate(1-) <=> H+ + NADPH + 2-Oxoglutarate + L-glutamine  (cytosol)
   Genes: 393126.8.peg.1817 and 393126.8.peg.1818

5. glutamate dehydrogenase (NADP), EC 1.4.1.13, 1.4.1.3, 1.4.1.4
   H2O + NADP+ + L-glutamate(1-) <=> H+ + NADPH + 2-Oxoglutarate + Ammonium  (cytosol)
   Genes: 393126.8.peg.573

6. glutamate synthase (NADPH), EC 1.4.1.13
   H+ + NADPH + 2-Oxoglutarate + L-glutamine => NADP+ + 2 L-glutamate(1-)  (cytosol)
   Genes: 393126.8.peg.1818 and 393126.8.peg.1817

7. Glutamate Decarboxylase, EC 4.1.1.15
   H+ + L-glutamate(1-) => CO2 + 4-Aminobutanoate  (cytosol)
   Genes: 393126.8.peg.457 or 393126.8.peg.2520 or 393126.8.peg.2448